Lipopolysaccharide Biosynthesis / Recycling in Lactobacillus amylolyticus L6
Subsystem of EMBL GEMs Lactobacillus amylolyticus L6, a genome-scale metabolic model of Lactobacillus amylolyticus L6. It holds 4 reactions.
The model file names no subsystems; reactions are grouped by the subsystem or pathway that their identifiers have in BiGG, VMH, KEGG or MetaCyc, so a group may be only a fragment of its pathway.

1. Galactosyltransferase LPS O antigen biosynthesis
   Undecaprenyl phosphate + UDPgalactose → UMP + Undecaprenyl-diphosphate-galactose  (cytosol)

2. Rhamnosyl transferase LPS O antigen biosynthesis
   DTDP-L-rhamnose + Undecaprenyl-diphosphate-galactose → DTDP + H+ + Undecaprenyl-diphosphate-galactose-rhamnose  (cytosol)

3. Mannosyl transferase LPS O antigen biosynthesis
   GDP-D-mannose + Undecaprenyl-diphosphate-galactose-rhamnose → GDP + H+ + Undecaprenyl-diphosphate-galactose-rhamnose-mannose  (cytosol)

4. Abequosyl transferase LPS O antigen biosynthesis
   Undecaprenyl-diphosphate-galactose-rhamnose-mannose + CDP-abequose → CDP + H+ + Undecaprenyl diphosphate galactose-rhamnose-mannose-abequose  (cytosol)